AGORA2 Cutibacterium acnes HL087PA3: Ubiquinone and other terpenoid-quinone biosynthesis
Organism: Cutibacterium acnes HL087PA3
20 reactions and 9 genes.

reaction | equation | compartment | EC | gene rule | PMID
AMMQLT8: S-adenosylmethione:2-demthylmenaquinole methyltransferase (menaquinone 8) | 2-Demethylmenaquinol 8 + S-Adenosyl-L-methionine → S-Adenosyl-L-homocysteine + H+ + Menaquinol 8 | cytosol | 2.1.1.163 | - | -
AMMQT8r: S-adenosylmethione:2-demthylmenaquinone methyltransferase (menaquinone 8) | 2-Demethylmenaquinone 8 + S-Adenosyl-L-methionine ⇌ S-Adenosyl-L-homocysteine + H+ + Menaquinone 8 | cytosol | - | 765083.3.1435.peg | -
CHRPL: Chorismate pyruvate lyase | chorismate → 4-hydroxybenzoate + Pyruvate | cytosol | 4.1.3.40 | - | -
HBZOPT: Hydroxybenzoate octaprenyltransferase | 4-hydroxybenzoate + all-trans-Octaprenyl diphosphate → 3-Octaprenyl-4-hydroxybenzoate + Diphosphate | cytosol | 2.5.1.39 | - | -
OPHBDC: Octaprenyl-hydroxybenzoate decarboxylase | 3-Octaprenyl-4-hydroxybenzoate + H+ → 2-Octaprenylphenol + CO2 | cytosol | 4.1.1.- | - | -
OPHHX3: 2-Octaprenylphenol hydroxylase (anaerobic) | 2-Octaprenylphenol + 2 ATP + 3 H2O + NAD+ → 2-Octaprenyl-6-hydroxyphenol + 2 ADP + 3 H+ + NADH + 2 phosphate | cytosol | - | - | -
OHPHM: 2-octaprenyl-6-hydroxyphenol methylase | 2-Octaprenyl-6-hydroxyphenol + S-Adenosyl-L-methionine → 2-Octaprenyl-6-methoxyphenol + S-Adenosyl-L-homocysteine + H+ | cytosol | 2.1.1.222, 2.1.1.64 | - | -
OMPHHX3: 2-octaprenyl-6-methoxyphenol hydroxylase (anaerobic) | 2-Octaprenyl-6-methoxyphenol + 2 ATP + 3 H2O + NAD+ → 2-Octaprenyl-6-methoxy-1,4-benzoquinol + 2 ADP + 3 H+ + NADH + 2 phosphate | cytosol | 1.14.13.- | - | -
OMBZLM: 2-Octaprenyl-6-methoxy-benzoquinol methylase | 2-Octaprenyl-6-methoxy-1,4-benzoquinol + S-Adenosyl-L-methionine → 2-Octaprenyl-3-methyl-6-methoxy- 1,4-benzoquinol + S-Adenosyl-L-homocysteine + H+ | cytosol | 2.1.1.201 | - | -
OMMBLHX3: 2-Octaprenyl-3-methyl-6-methoxy-1,4-benzoquinol hydroxylase (anaerobic) | 2-Octaprenyl-3-methyl-6-methoxy- 1,4-benzoquinol + 2 ATP + 3 H2O + NAD+ → 2-Octaprenyl-3-methyl-5-hydroxy-6-methoxy-1,4-benzoquinol + 2 ADP + 3 H+ + NADH + 2 phosphate | cytosol | 1.14.13.- | - | -
DMQMT: 3-Dimethylubiquinonol 3-methyltransferase | 2-Octaprenyl-3-methyl-5-hydroxy-6-methoxy-1,4-benzoquinol + S-Adenosyl-L-methionine → S-Adenosyl-L-homocysteine + H+ + Ubiquinol-8 | cytosol | 2.1.1.64 | - | -
ICHORS: isochorismate synthase | chorismate ⇌ Isochorismate | cytosol | 5.4.99.6 | 765083.3.2103.peg | -
SEPHCHS: 2-succinyl-5-enolpyruvyl-6-hydroxy-3-cyclohexene-1-carboxylic-acid synthase | 2-Oxoglutarate + H+ + Isochorismate → 2-Succinyl-5-enolpyruvyl-6-hydroxy-3-cyclohexene-1-carboxylate + CO2 | cytosol | 2.2.1.9 | 765083.3.2104.peg | -
SHCHCS3: 2-succinyl-6-hydroxy-2,4-cyclohexadiene-1-carboxylate synthase | 2-Succinyl-5-enolpyruvyl-6-hydroxy-3-cyclohexene-1-carboxylate → 2-Succinyl-6-hydroxy-2,4-cyclohexadiene-1-carboxylate + Pyruvate | cytosol | 4.2.99.20 | - | -
SUCBZS: O-succinylbenzoate-CoA synthase | 2-Succinyl-6-hydroxy-2,4-cyclohexadiene-1-carboxylate → H2O + o-Succinylbenzoate | cytosol | 4.2.1.- | 765083.3.2105.peg | -
SUCBZL: o-succinylbenzoate-CoA ligase | ATP + CoA + o-Succinylbenzoate → AMP + Diphosphate + O-Succinylbenzoyl-CoA | cytosol | 6.2.1.26 | 765083.3.2100.peg | -
DHNAS: 1,4-dihydroxy-2-naphthoyl-CoA synthase | H+ + O-Succinylbenzoyl-CoA → 1,4-Dihydroxy-2-naphthoyl-CoA + H2O | cytosol | - | HMPREF9581_RS01625 | -
NCOAH: 1,4-dihydroxy-2-naphthoyl-CoA hydrolase | 1,4-Dihydroxy-2-naphthoyl-CoA + H2O → CoA + 1,4-Dihydroxy-2-naphthoate + H+ | cytosol | - | 765083.3.2223.peg | -
DHNAOT: 1,4-dihydroxy-2-naphthoate octaprenyltransferase | 1,4-Dihydroxy-2-naphthoate + all-trans-Octaprenyl diphosphate → 2-Demethylmenaquinone 8 + CO2 + H+ + Diphosphate | cytosol | - | 765083.3.1427.peg | -
NPHS: naphthoate synthase | O-Succinylbenzoyl-CoA → CoA + 1,4-Dihydroxy-2-naphthoate | cytosol | 4.1.3.36 | 765083.3.2099.peg | -

Genes: 765083.3.1435.peg, 765083.3.1427.peg, HMPREF9581_RS01625, 765083.3.2103.peg, 765083.3.2223.peg, 765083.3.2099.peg, 765083.3.2104.peg, 765083.3.2100.peg, 765083.3.2105.peg